One subsystem of AGORA2 Finegoldia magna ATCC 29328, a genome-scale metabolic model of Finegoldia magna ATCC 29328, version 2.01: 13 reactions and 9 genes.

1. Arginine deiminase, EC 3.5.3.6
   L-arginine + H2O -> L-citrulline + Ammonium  (cytosol)
   Genes: g.927.peg.1198 or g.927.peg.1198

2. arginine decarboxylase, EC 4.1.1.19
   L-arginine + H+ -> agmatinium(2+) + CO2  (cytosol)
   Genes: g.927.peg.726

3. Carbamate kinase, EC 2.7.2.2
   ATP + CO2 + Ammonium <-> ADP + Carbamoyl phosphate + 2 H+  (cytosol)
   Genes: g.927.peg.594

4. N-acetylornithine carbamoyltransferase, EC 2.1.3.9
   N(2)-acetyl-L-ornithine + Carbamoyl phosphate -> N-Acetyl-L-citrulline + phosphate  (cytosol)
   Genes: 334413.6.peg.658

5. L-Erythro-4-Hydroxyglutamate:2-Oxoglutarate Aminotransferase, EC 2.6.1.1
   2-Oxoglutarate + erythro-4-hydroxy-L-glutamate(1-) -> 4-hydroxy-2-oxoglutarate(2-) + L-glutamate  (cytosol)
   Genes: g.927.peg.1211 or g.927.peg.1582

6. gamma-glutamyl-gamma aminobutyric acid dehydrogenase, EC 1.2.1.-
   gamma-glutamyl-gamma-butyraldehyde + H2O + NADP+ <-> gamma-glutamyl-gamma aminobutyric acid + 2 H+ + NADPH  (cytosol)
   Genes: g.927.peg.1651

7. Gamma-glutamyl-gamma aminobutyric acid dehydrogenase, NAD, EC 1.2.1.-
   gamma-glutamyl-gamma-butyraldehyde + H2O + NAD+ <-> gamma-glutamyl-gamma aminobutyric acid + 2 H+ + NADH  (cytosol)
   Genes: g.927.peg.1651

8. methylthioadenosine nucleosidase, EC 3.2.2.16
   5-Methylthioadenosine + H2O -> 5-Methylthio-D-ribose + Adenine  (cytosol)
   Genes: g.927.peg.538 and g.927.peg.538

9. Succinylarginine dihydrolase, EC 2.6.1.69
   2 H2O + 2 H+ + N2-Succinyl-L-arginine -> CO2 + 2 Ammonium + N2-Succinyl-L-ornithine  (cytosol)
   Genes: g.927.peg.1198

10. Spermidine acetyltransferase, EC 2.3.1.57
   Acetyl-CoA + Spermidine -> N(1)-acetylspermidinium(2+) + CoA + H+  (cytosol)
   Genes: g.927.peg.1283

11. Spermidine acetyltransferase (N8), EC 2.3.1.57, 2.6.1.29
   Acetyl-CoA + Spermidine -> CoA + H+ + N(8)-acetylspermidinium(2+)  (cytosol)
   Genes: g.927.peg.1283

12. N-succinyl-L-citrulline desuccinylase (spontaneous)
   H2O + N-succinyl-L-citrulline -> L-citrulline + H+ + Succinate  (cytosol)

13. putative succinylornthine synthesis (hypothetical reaction)
   Ornithine + Succinate -> H2O + N2-Succinyl-L-ornithine  (cytosol)

Genes: 334413.6.peg.658, g.927.peg.1198, g.927.peg.726, g.927.peg.594, g.927.peg.1211, g.927.peg.1582, g.927.peg.1651, g.927.peg.538, g.927.peg.1283

Subsystem: Arginine and proline metabolism